Pathway: Base excision repair - Salmonella enterica subsp. enterica serovar Typhi Ty21a
KEGG pathway sent03410
Organism: Salmonella enterica subsp. enterica serovar Typhi Ty21a (Prokaryotes > Bacteria > Enterobacteria > Salmonella)
Genes are placed on KEGG's reference pathway by orthology. The organism may not use every step.
Class: Genetic Information Processing > Replication and repair

Base excision repair (BER) is the predominant DNA damage repair pathway for the processing of small base lesions, derived from oxidation and alkylation damages. BER is normally defined as DNA repair initiated by lesion-specific DNA glycosylases and completed by either of the two sub-pathways: short-patch BER where only one nucleotide is replaced and long-patch BER where 2-13 nucleotides are replaced. Each sub-pathway of BER relies on the formation of protein complexes that assemble at the site of the DNA lesion and facilitate repair in a coordinated fashion. This process of complex formation appears to provide an increase in specificity and efficiency to the BER pathway, thereby facilitating the maintenance of genome integrity by preventing the accumulation of highly toxic repair intermediates.

## Genes
TY21A_06700: endonuclease III [K10773; EC 3.2.2.-, 4.2.99.18]
TY21A_01335: uracil-DNA glycosylase [K03648; EC 3.2.2.27]
TY21A_15285: adenine DNA glycosylase [K03575; EC 3.2.2.31]
TY21A_19270: formamidopyrimidine-DNA glycosylase [K10563; EC 3.2.2.23, 4.2.99.18]
TY21A_10905: endonuclease VIII [K05522; EC 3.2.2.-, 4.2.99.18]
TY21A_03785: 3-methyl-adenine DNA glycosylase II [K01247; EC 3.2.2.21]
TY21A_19705: 3-methyl-adenine DNA glycosylase I [K01246; EC 3.2.2.20]
TY21A_15860: G/U mismatch-specific DNA glycosylase [K03649; EC 3.2.2.28]
TY21A_06000: exonuclease III [K01142; EC 3.1.11.2]
TY21A_03315: endonuclease IV [K01151; EC 3.1.21.2]
TY21A_18320: DNA polymerase I [K02335; EC 2.7.7.7]
TY21A_14965: ssDNA exonuclease RecJ [K07462; EC 3.1.-.-]
ligA (TY21A_02220): NAD-dependent DNA ligase LigA [K01972; EC 6.5.1.2]
